Fatty Acid Metabolism in an organism or community that the file does not name
Subsystem of SRR9274689.asm1 (Gibbons-Lab/2021_microbiome_course_data), a genome-scale metabolic model of an organism or community that the file does not name. It holds 54 reactions and 12 genes.
The model file names no subsystems; reactions are grouped by the subsystem or pathway that their identifiers have in BiGG, VMH, KEGG or MetaCyc, so a group may be only a fragment of its pathway.

1. 3 hydroxyacyl CoA dehydratase  3 hydroxynonanoyl CoA
   H2O + Nona 2 enoyl CoA <=> 3 Hydroxynonanoyl CoA  (cytosol)
   Genes: k141_275_35

2. 3 hydroxyacyl CoA dehydrogenase  3 oxononaryl CoA
   3 Hydroxynonanoyl CoA + NAD+ => 3 Oxononanoyl CoA + H+ + NADH  (cytosol)
   Genes: k141_203_3

3. 3 hydroxyacyl CoA dehydratase  3 hydroxy 6 acetylthiohexanoyl CoA
   6 acetylthiohex 2 enoyl CoA + H2O <=> 3 Hydroxy 6 acetylthiohexanoyl CoA  (cytosol)
   Genes: k141_275_35

4. 3 hydroxyacyl CoA dehydrogenase  3 oxo 6acetylthiohexanoyl CoA
   3 Hydroxy 6 acetylthiohexanoyl CoA + NAD+ => 3 Oxo 6 acetylthiohexanoyl CoA + H+ + NADH  (cytosol)
   Genes: k141_203_3

5. 3 hydroxyacyl CoA dehydratase  3 hydroxy  11Z  octadecenyl CoA
   3 hydroxy 11Z octadecenyl CoA <=> H2O + Trans cis octadeca 2 11 dienoyl CoA  (cytosol)
   Genes: k141_275_35

6. Acyl CoA dehydrogenase  vaccenyl CoA
   FAD + Vaccenyl coenzyme A <=> FADH2 + Trans cis octadeca 2 11 dienoyl CoA  (cytosol)

7. 3 hydroxyacyl CoA dehydratase  3 hydroxy  7Z  tetradecenyl CoA
   S 3 hydroxy 7Z tetradecenyl CoA <=> H2O + Trans cis tetradeca 2 7 dienoyl CoA  (cytosol)
   Genes: k141_275_35

8. 3 hydroxyacyl CoA dehydratase  3 hydroxy  5Z  dodedecenyl CoA
   S 3 hydroxy 5Z dodedecenyl CoA <=> Trans cis dodedeca 2 5 dienoyl CoA + H2O  (cytosol)
   Genes: k141_275_35

9. 3 hydroxyacyl CoA dehydratase  3 hydroxy  5Z  tetradecenyl CoA
   3-hydroxy-(5Z)-dodecenoyl-CoA <=> H2O + Trans cis tetradeca 2 5 dienoyl CoA  (cytosol)
   Genes: k141_275_35

10. 3 hydroxyacyl CoA dehydratase  3 hydroxy  5Z 8Z  tetradec dienyl CoA
   S 3 hydroxy 5Z 8Z tetradecedienyl CoA <=> H2O + Trans cis cis tetradec 2 5 8 trienoyl CoA  (cytosol)
   Genes: k141_275_35

11. 3 hydroxyacyl CoA dehydratase  3 hydroxy  6Z  dodedecenyl CoA
   S 3 hydroxy 6Z dodedecenyl CoA <=> Trans cis dodedec 2 6 dienoyl CoA + H2O  (cytosol)
   Genes: k141_275_35

12. 3 hydroxyacyl CoA dehydratase  3 hydroxy  4Z  decenyl CoA
   3 Hydroxy 4Z decenoyl CoA <=> 2 trans 4 cis decadienoyl CoA + H2O  (cytosol)
   Genes: k141_275_35

13. Linoleoyl-CoA hydrolase (18:2(9Z,12Z)), EC 3.1.2.2
   H2O + Linoleic coenzyme A => CoA + H+ + Linoleic acid (all cis C18:2) n-6  (cytosol)

14. Fatty acid  CoA ligase  tetradecenoate, EC 6.2.1.3
   ATP + CoA + Tetradecenoate (n-C14:1) => AMP + Diphosphate + Tetradecenoyl-CoA (n-C14:1CoA)  (cytosol)
   Genes: k141_155_29 or k141_165_8 or k141_185_43 or k141_198_24 or k141_89_3

15. Fatty acid CoA ligase  octadecenoate transport via vectoral Co A coupling
   ATP [cytosol] + CoA [cytosol] + H+ [periplasm] + Vaccenic acid [periplasm] => AMP [cytosol] + H+ [cytosol] + Diphosphate [cytosol] + Vaccenyl coenzyme A [cytosol]
   Genes: k141_19_14 or k141_89_3

16. Palmitoyl Coenzyme A Hydrolase
   H2O + Vaccenyl coenzyme A => CoA + H+ + Vaccenic acid  (cytosol)

17. Fatty acid  CoA ligase  hexanoate
   ATP + CoA + Hexanoate (n-C6:0) => AMP + Hexanoyl-CoA (n-C6:0CoA) + Diphosphate  (cytosol)
   Genes: k141_89_3

18. Fatty acid  CoA ligase  heptanoate transport via vectoral Co A coupling
   ATP [cytosol] + CoA [cytosol] + H+ [periplasm] + Heptanoate [periplasm] => AMP [cytosol] + H+ [cytosol] + Heptanoyl-COA [cytosol] + Diphosphate [cytosol]
   Genes: k141_19_14 or k141_89_3

19. Acyl CoA dehydrogenase  heptanoyl CoA
   FAD + Heptanoyl-COA + 2 H+ <=> FADH2 + Hep 2 enoyl CoA  (cytosol)

20. 3 hydroxyacyl CoA dehydratase  3 hydroxyheptanoyl CoA
   H2O + Hep 2 enoyl CoA <=> 3 Hydroxyheptanoyl CoA  (cytosol)
   Genes: k141_275_35

21. 3 hydroxyacyl CoA dehydrogenase   3 oxoheptaryl CoA
   3 Hydroxyheptanoyl CoA + NAD+ => 3 oxoheptanoyl CoA + H+ + NADH  (cytosol)
   Genes: k141_203_3

22. Fatty acid CoA thioesterase  heptanoate
   H2O + Heptanoyl-COA => CoA + H+ + Heptanoate  (cytosol)

23. Acyl-CoA synthetase (7:0)
   ATP + CoA + Heptanoate => AMP + Heptanoyl-COA + Diphosphate  (cytosol)
   Genes: k141_165_8 or k141_89_3

24. Fatty acid  CoA ligase  Phenyl pentanoate transport via vectoral Co A coupling
   ATP [cytosol] + CoA [cytosol] + H+ [periplasm] + 5 phenylvaleric acid [periplasm] => AMP [cytosol] + H+ [cytosol] + Diphosphate [cytosol] + Phenyl Pentanoyl CoA Phe C50CoA [cytosol]
   Genes: k141_19_14 or k141_89_3

25. Acyl CoA dehydrogenase  Phenylpentanoyl CoA
   FAD + Phenyl Pentanoyl CoA Phe C50CoA + 2 H+ <=> FADH2 + Phenyl pent 2 enoyl CoA  (cytosol)

26. Fatty acid  CoA ligase  Phenyl hexanoate transport via vectoral Co A coupling
   ATP [cytosol] + CoA [cytosol] + H+ [periplasm] + 6 Phenylhexanoic acid [periplasm] => AMP [cytosol] + H+ [cytosol] + Phenyl Hexanoyl CoA Phe C160CoA [cytosol] + Diphosphate [cytosol]
   Genes: k141_19_14 or k141_89_3

27. Acyl CoA dehydrogenase  Phenylhexanoyl CoA
   FAD + Phenyl Hexanoyl CoA Phe C160CoA + 2 H+ <=> FADH2 + Phenyl hexa 2 enoyl CoA  (cytosol)

28. Fatty acid  CoA ligase  Phenyl heptanoate transport via vectoral Co A coupling
   ATP [cytosol] + CoA [cytosol] + H+ [periplasm] + 7 Phenylheptanoic acid [periplasm] => AMP [cytosol] + H+ [cytosol] + Phenyl Heptanoyl CoA Phe C70CoA [cytosol] + Diphosphate [cytosol]
   Genes: k141_19_14 or k141_89_3

29. Acyl CoA dehydrogenase  Phenylheptanoyl CoA
   FAD + Phenyl Heptanoyl CoA Phe C70CoA + 2 H+ <=> FADH2 + Phenyl hepta 2 enoyl CoA  (cytosol)

30. Fatty acid  CoA ligase  Phenyl octanoate transport via vectoral Co A coupling
   ATP [cytosol] + CoA [cytosol] + H+ [periplasm] + 8 Phenyloctanoic acid [periplasm] => AMP [cytosol] + H+ [cytosol] + Phenyl Octanoyl CoA Phe C80CoA [cytosol] + Diphosphate [cytosol]
   Genes: k141_19_14 or k141_89_3

31. Acyl CoA dehydrogenase  Phenyloctanoyl CoA
   FAD + Phenyl Octanoyl CoA Phe C80CoA + 2 H+ <=> FADH2 + Phenyl octa 2 enoyl CoA  (cytosol)

32. 3 hydroxyacyl CoA dehydrogenase  3 oxo  11Z  octadecenyl CoA
   3 hydroxy 11Z octadecenyl CoA + NAD+ => 3 oxo 11Z octadecenyl CoA + H+ + NADH  (cytosol)
   Genes: k141_203_3

33. Acetyl CoA C acyltransferase  cis hexadec 9 enoyl CoA
   3 oxo 11Z octadecenyl CoA + CoA => Acetyl-CoA + Hexadecenoyl-CoA (n-C16:1CoA)  (cytosol)

34. Fatty acid synthase  n C80   lumped reaction, EC 2.3.1.85
   Acetyl-CoA + 8 H+ + 3 Malonyl CoA + 6 NADPH => 3 CO2 + 4 CoA + 2 H2O + 6 NADP+ + Octanoate (n-C8:0)  (cytosol)
   Genes: k141_63_3

35. Fatty acid synthase  n C100, EC 2.3.1.85
   3 H+ + Malonyl CoA + 2 NADPH + Octanoate (n-C8:0) => CO2 + CoA + Decanoate (n-C10:0) + H2O + 2 NADP+  (cytosol)
   Genes: k141_63_3

36. Fatty acid synthase  n C120, EC 2.3.1.85
   Decanoate (n-C10:0) + 3 H+ + Malonyl CoA + 2 NADPH => CO2 + CoA + Dodecanoate (n-C12:0) + H2O + 2 NADP+  (cytosol)
   Genes: k141_63_3

37. Fatty acid synthase  n C140, EC 2.3.1.85
   Dodecanoate (n-C12:0) + 3 H+ + Malonyl CoA + 2 NADPH => CO2 + CoA + H2O + 2 NADP+ + Tetradecanoate (n-C14:0)  (cytosol)
   Genes: k141_50_15 or k141_63_3

38. Fatty acid synthase  n C160, EC 2.3.1.85
   3 H+ + Malonyl CoA + 2 NADPH + Tetradecanoate (n-C14:0) => CO2 + CoA + H2O + Hexadecanoate (n-C16:0) + 2 NADP+  (cytosol)
   Genes: k141_63_3

39. Fatty acid synthase  n C180, EC 2.3.1.85
   3 H+ + Hexadecanoate (n-C16:0) + Malonyl CoA + 2 NADPH => CO2 + CoA + H2O + 2 NADP+ + Octadecanoate (n-C18:0)  (cytosol)
   Genes: k141_63_3

40. Fatty acid synthase  n C181
   4 H+ + Hexadecanoate (n-C16:0) + Malonyl CoA + 3 NADPH + O2 => CO2 + CoA + 3 H2O + 3 NADP+ + Octadecenoate (n-C18:1)  (cytosol)
   Genes: k141_63_3

41. Fatty acid synthase  n C161
   4 H+ + Malonyl CoA + 3 NADPH + O2 + Tetradecanoate (n-C14:0) => CO2 + CoA + 3 H2O + Hexadecenoate (n-C16:1) + 3 NADP+  (cytosol)
   Genes: k141_63_3

42. Long-Chain-Fatty-Acid Coenzyme A Ligase
   ATP + CoA + Dodecanoate (n-C12:0) => AMP + Dodecanoyl-CoA (n-C12:0CoA) + Diphosphate  (cytosol)
   Genes: k141_155_29 or k141_165_8 or k141_198_24 or k141_89_3

43. 3 hydroxyacyl CoA dehydrogenase  3 oxo  7Z  tetradecenyl CoA
   S 3 hydroxy 7Z tetradecenyl CoA + NAD+ => 3 oxo 7Z tetradecenyl CoA + H+ + NADH  (cytosol)
   Genes: k141_203_3

44. 3 hydroxyacyl CoA dehydrogenase  3 oxo  5Z  dodedecenyl CoA
   S 3 hydroxy 5Z dodedecenyl CoA + NAD+ => 3 oxo 5Z dodedecenyl CoA + H+ + NADH  (cytosol)
   Genes: k141_203_3

45. 3 hydroxyacyl CoA dehydrogenase  3 oxo  5Z  tetradecenyl CoA
   3-hydroxy-(5Z)-dodecenoyl-CoA + NAD+ => 3 oxo 5Z tetradecenyl CoA + H+ + NADH  (cytosol)
   Genes: k141_203_3

46. 3 hydroxyacyl CoA dehydrogenase  3 oxo  5Z 8Z  tetradec dienyl CoA
   S 3 hydroxy 5Z 8Z tetradecedienyl CoA + NAD+ => 3 oxo 5Z 8Z tetradec dienyl CoA + H+ + NADH  (cytosol)
   Genes: k141_203_3

47. 3 hydroxyacyl CoA dehydrogenase  3 oxo  6Z  dodedecenyl CoA
   S 3 hydroxy 6Z dodedecenyl CoA + NAD+ => 3 oxo 6Z dodedecenyl CoA + H+ + NADH  (cytosol)
   Genes: k141_203_3

48. 3 hydroxyacyl CoA dehydrogenase  3 oxo  4Z  decenyl CoA
   3 Hydroxy 4Z decenoyl CoA + NAD+ => 3 oxo 4Z decenoyl CoA + H+ + NADH  (cytosol)
   Genes: k141_203_3

49. Malonyl-CoA Decarboxylase cytoplasmic, EC 4.1.1.9
   H+ + Malonyl CoA => Acetyl-CoA + CO2  (cytosol)
   Genes: k141_126_18 and k141_208_18

50. PLIPA1E160, EC 3.1.1.32
   H2O + Phosphatidylethanolamine (dihexadecanoyl, n-C16:0) => 2-Acyl-sn-glycero-3-phosphoethanolamine (n-C16:0) + H+ + Hexadecanoate (n-C16:0)  (cytosol)

51. Fatty acid CoA thioesterase  pentanoate
   H2O + Pentanoyl-CoA => CoA + H+ + Pentanoate  (cytosol)

52. Fatty acid  CoA ligase  pentanoate
   ATP + CoA + Pentanoate => AMP + Diphosphate + Pentanoyl-CoA  (cytosol)
   Genes: k141_89_3

53. Fatty acid CoA thioesterase  nonanoate
   H2O + Nonanoyl CoA => CoA + H+ + Nonanoate  (cytosol)

54. Fatty acid  CoA ligase  nonanoic acid
   ATP + CoA + Nonanoate => AMP + Nonanoyl CoA + Diphosphate  (cytosol)
   Genes: k141_89_3

Genes: k141_275_35, k141_155_29, k141_165_8, k141_185_43, k141_198_24, k141_89_3, k141_19_14, k141_63_3, k141_50_15, k141_203_3, k141_126_18, k141_208_18